Reactions with no subsystem in Escherichia coli P0299438 6
Subsystem of AGORA2 Escherichia coli P0299438 6, a genome-scale metabolic model of Escherichia coli P0299438 6, version 2.01. It holds 36 reactions and 11 genes.

- ADP [cytosol] + 4 H+ [periplasm] + phosphate [cytosol] → ATP [cytosol] + H2O [cytosol] + 3 H+ [cytosol]. ATP synthase (four protons for one ATP), periplasmatic, no gene assigned.
- 2 H+ [cytosol] + 0.5 O2 [cytosol] + Ubiquinol-8 [cytosol] → H2O [cytosol] + 2 H+ [periplasm] + Ubiquinone-8 [cytosol]. cytochrome oxidase bd (ubiquinol-8: 2 protons), periplasmatic, no gene assigned.
- Formate [cytosol] + 3 H+ [cytosol] + Ubiquinone-8 [cytosol] → CO2 [cytosol] + 2 H+ [periplasm] + Ubiquinol-8 [cytosol]. formate dehydrogenase (quinone-8: 2 protons), periplasmatic, no gene assigned.
- Reduced FMN + Isethionic acid + O2 → FMN + glycolaldehyde + H2O + H+ + Sulfite in the cytosol. FMNH2-dependent monooxygenase (EC 1.14.14.5), encoded by ECP02994386_RS05345.
- Reduced FMN + methanesulfonate + O2 → formaldehyde + FMN + H2O + H+ + Sulfite in the cytosol. FMNH2-dependent monooxygenase (methanesulfonate) (EC 1.14.14.34, 1.14.14.5, 1.14.14.), encoded by ECP02994386_RS05345.
- ethanesulfonate + Reduced FMN + O2 → Acetaldehyde + FMN + H2O + H+ + Sulfite in the cytosol. FMNH2-dependent monooxygenase (ethanesulfonate), encoded by ECP02994386_RS05345.
- butanesulfonate + Reduced FMN + O2 → Butanal + FMN + H2O + H+ + Sulfite in the cytosol. FMNH2-dependent monooxygenase (butanesulfonate) (EC 1.14.14.5), encoded by ECP02994386_RS05345.
- Reduced FMN + hexanesulfonate + O2 → FMN + H2O + H+ + hexanal + Sulfite in the cytosol. FMN-dependent monooxygenase (hexanesulfonate), encoded by ECP02994386_RS05345.
- Reduced FMN + O2 + sulfoacetate → FMN + glyoxylate + H2O + H+ + Sulfite in the cytosol. FMNH2-dependent monooxygenase (sulfoacetate), encoded by ECP02994386_RS05345.
- Reduced ferredoxin + NADP+ → Oxidized ferredoxin + H+ + NADPH in the cytosol. frdo (EC 1.18.1.2), encoded by ECP02994386_RS21955.
- Reduced ferredoxin → Oxidized ferredoxin + Hydrogen in the cytosol. hydrogen:ferredoxin oxidoreductase (EC 1.12.7.2), no gene assigned.
- Hydrogen [cytosol] + 2 H+ [cytosol] + Ubiquinone-8 [cytosol] → 2 H+ [periplasm] + Ubiquinol-8 [cytosol]. hydrogenase (ubiquinone-8: 2 protons), periplasmatic, no gene assigned.
- Hydrogen [cytosol] + 2 H+ [cytosol] + Menaquinone 8 [cytosol] → 2 H+ [periplasm] + Menaquinol 8 [cytosol]. Hydrogenase (menaquinone8: 2 protons), periplasmatic, no gene assigned.
- 4 H+ [cytosol] + Menaquinol 8 [cytosol] + 0.5 O2 [cytosol] → H2O [cytosol] + 4 H+ [periplasm] + Menaquinone 8 [cytosol]. Cytochrome oxidase, proton pump (Menaquinol), periplasmatic, no gene assigned.
- H+ + Menaquinone 8 + NADH → Menaquinol 8 + NAD+ in the cytosol. NADH dehydrogenase (menaquinone-8 & 0 protons) (EC 1.6.5.3), encoded by ECP02994386_RS06305.
- 2 H+ [cytosol] + Menaquinol 8 [cytosol] + 0.5 O2 [cytosol] → H2O [cytosol] + 2 H+ [periplasm] + Menaquinone 8 [cytosol]. cytochrome oxidase bd (menaquinol-8: 2 protons), periplasmatic, no gene assigned.
- 0.0079397 10-Formyltetrahydrofolate + 0.0079397 2-Demethylmenaquinone 8 + 0.0079397 5-Methyltetrahydrofolate + 0.0079397 acyl carrier protein + 0.0018061 Peptidoglycan polymer (n subunits) + 0.0079397 Adenosylcobalamin + 0.26756 L-alanine + 0.0079397 S-Adenosyl-L-methionine + 0.1934 L-arginine + 0.14833 L-asparagine + 0.14833 L-aspartate + 41.2914 ATP + 0.0079397 calcium(2+) + 0.0079397 Chloride + 0.0085871 cardiolipin (tetraoctadecanoyl, n-C18:0) + 0.0085871 cardiolipin (14-methyl-hexadecanoyl, anteiso-C17) + 0.0085871 cardiolipin (15-methyl-hexadecanoyl, iso-C17) + 0.0079397 CoA + 0.0079397 Co2+ + 0.025039 core oligosaccharide lipid A + 0.026124 CTP + 0.0079397 Cu2+ + 0.056954 L-cysteine + 0.013275 dATP + 0.013598 dCTP + 0.013598 dGTP + DNA replication + 0.02504 dTDP-L-rhamnose + 0.013275 dTTP + 0.0079397 FAD + 0.0079397 Fe2+ + 0.0079397 Fe3+ + 0.261 L-glutamine + 0.261 L-glutamate + 0.40933 Glycine + 0.0079397 Reduced glutathione + 0.042403 GTP + 41.257 H+ + 0.081948 L-histidine + 0.27043 L-isoleucine + 0.0079397 potassium + 0.02504 KDO(2)-lipid IV(A) with laurate + 0.34746 L-leucine + 0.3237 L-lysine + 0.1135 L-methionine + 0.0079397 magnesium + 0.0079397 Mn2+ + 0.0079397 Menaquinone 8 + 0.0079397 NAD+ + 0.0079397 NADP+ + 0.0085871 phosphatidylethanolamine (dioctadecanoyl, n-C18:0) + 0.0085871 Phosphatidylethanolamine (14-methyl-hexadecanoyl, anteiso-C17) + 0.0085871 Phosphatidylethanolamine (15-methyl-hexadecanoyl, iso-C17) + 0.0085871 Phosphatidylglycerol (dioctadecanoyl, n-C18:0) + 0.0085871 Phosphatidylglycerol (14-methyl-hexadecanoyl, anteiso-C17) + 0.0085871 Phosphatidylglycerol (15-methyl-hexadecanoyl, iso-C17) + 0.17619 L-phenylalanine + 0.0079397 Protoheme + 0.16103 L-proline + Protein biosynthesis + 0.0079397 Putrescine + 0.0079397 Pyridoxal 5-phosphate + 0.0079397 Ubiquinone-8 + 0.0079397 Riboflavin + RNA transcription + 0.21675 L-serine + 0.0079397 Siroheme + 0.0079397 sulfate + 0.0079397 Spermidine + 0.0079397 5,6,7,8-Tetrahydrofolate + 0.0079397 Thiamine diphosphate + 0.18684 L-threonine + 0.054496 L-tryptophan + 0.11104 L-tyrosine + 0.0018061 Undecaprenyl diphosphate + 0.028225 UTP + 0.30772 L-valine + 0.0079397 Zinc → 0.0072242 Peptidoglycan polymer (n-1 subunits) + 41.257 ADP + 0.0079397 apoprotein + Produced biomass + 0.0079397 Cobinamide + 0.0079397 5,6-Dimethylbenzimidazole + 45.354 H2O + 41.2491 phosphate + 0.18489 Diphosphate in the cytosol. bio1, no gene assigned.
- Dimethyl sulfoxide + Menaquinol 8 → Dimethyl sulfide + H2O + Menaquinone 8 in the cytosol. Dimethyl sulfoxide reductase (Menaquinol 8) (EC 1.8.5.3), encoded by ECP02994386_RS05135 and ECP02994386_RS05140 and ECP02994386_RS05130.
- Dimethyl sulfoxide [periplasm] + Menaquinol 8 [cytosol] → Dimethyl sulfide [periplasm] + H2O [periplasm] + Menaquinone 8 [cytosol]. Dimethyl sulfoxide reductase (Menaquinol), periplasmatic, no gene assigned.
- 2 H+ [periplasm] + 3 Menaquinol 8 [cytosol] + Nitrite [periplasm] → 2 H2O [periplasm] + 3 Menaquinone 8 [cytosol] + Ammonium [periplasm]. Ammonia-forming cytochrome c nitrite reductase, periplasmic (Menaquinol), periplasmatic, no gene assigned.
- 2 H+ [cytosol] + Menaquinol 8 [cytosol] + Nitrate [cytosol] → H2O [cytosol] + 2 H+ [periplasm] + Menaquinone 8 [cytosol] + Nitrite [cytosol]. Nitrate reductase (Menaquinol-8), periplasmatic, no gene assigned.
- 6 Ferricytochrome c + 2 H2O + Ammonium ⇌ 6 Ferrocytochrome C + 8 H+ + Nitrite in the cytosol. Cytochrome c nitrite reductase (EC 1.7.2.2), encoded by ECP02994386_RS22770.
- Menaquinol 8 [cytosol] + Nitrate [periplasm] → H2O [periplasm] + Menaquinone 8 [cytosol] + Nitrite [periplasm]. Respiratory nitrate reductase, periplasmic (Menaquinol), periplasmatic, no gene assigned.
- 2 H+ [periplasm] + Nitrite [periplasm] + 3 Ubiquinol-8 [cytosol] → 2 H2O [periplasm] + Ammonium [periplasm] + 3 Ubiquinone-8 [cytosol]. Ammonia-forming cytochrome c nitrite reductase, periplasmic (Ubiquinol), periplasmatic, no gene assigned.
- H+ + Menaquinol 8 + Trimethylamine N-oxide → H2O + Menaquinone 8 + trimethylamine in the cytosol. Trimethylamine N-oxide reductase (menaquinol 8) (EC 1.6.6.9), encoded by ECP02994386_RS05130 and ECP02994386_RS05140 and ECP02994386_RS05135.
- H+ [periplasm] + Menaquinol 8 [cytosol] + Trimethylamine N-oxide [periplasm] → H2O [periplasm] + Menaquinone 8 [cytosol] + trimethylamine [periplasm]. Trimethylamine N-oxide reductase menaquinol 8 (extracellular) irreversible, periplasmatic, no gene assigned.
- 2-Demethylmenaquinol 8 [cytosol] + H+ [periplasm] + Trimethylamine N-oxide [periplasm] ⇌ 2-Demethylmenaquinone 8 [cytosol] + H2O [periplasm] + trimethylamine [periplasm]. Trimethylamine N-oxide reductase demethylmenaquinol 8 (extracellular), periplasmatic, no gene assigned.
- 2-Demethylmenaquinone 8 + Hydrogen → 2-Demethylmenaquinol 8 in the cytosol. Hydrogenase (Demethylmenaquinone-8: 2 protons) (EC 1.12.99.6), encoded by (ECP02994386_RS17075 or ECP02994386_RS05545) and (ECP02994386_RS17090 or ECP02994386_RS05540).
- 2-Demethylmenaquinol 8 + Dimethyl sulfoxide → 2-Demethylmenaquinone 8 + Dimethyl sulfide + H2O in the cytosol. Dimethyl sulfoxide reductase (Demethylmenaquinol 8) (EC 1.8.5.3), encoded by ECP02994386_RS05135 and ECP02994386_RS05140 and ECP02994386_RS05130.
- 2-Demethylmenaquinone 8 + H+ + NADH → 2-Demethylmenaquinol 8 + NAD+ in the cytosol. NADH dehydrogenase (demethylmenaquinone-8 & 0 protons) (EC 1.6.5.3), encoded by ECP02994386_RS06305.
- 2-Demethylmenaquinol 8 [cytosol] + Dimethyl sulfoxide [periplasm] → 2-Demethylmenaquinone 8 [cytosol] + Dimethyl sulfide [periplasm] + H2O [periplasm]. Dimethyl sulfoxide reductase (2-demethylmenaquinone), periplasmatic, no gene assigned.
- 2-Demethylmenaquinol 8 + H+ + Trimethylamine N-oxide → 2-Demethylmenaquinone 8 + H2O + trimethylamine in the cytosol. Trimethylamine N-oxide reductase (demethylmenaquinol 8) (EC 1.6.6.9), encoded by ECP02994386_RS05130 and ECP02994386_RS05140 and ECP02994386_RS05135.
- H+ + NADH + Ubiquinone-8 → NAD+ + Ubiquinol-8 in the cytosol. NADH dehydrogenase (ubiquinone-8 ) (EC 1.6.5.3), encoded by ECP02994386_RS06305.
- 4.5 H+ [cytosol] + NADH [cytosol] + Ubiquinone-8 [cytosol] → 3.5 H+ [periplasm] + NAD+ [cytosol] + Ubiquinol-8 [cytosol]. NADH dehydrogenase (ubiquinone-8 & 3.5 protons), periplasmatic, no gene assigned.
- 2 H+ [cytosol] + Nitrate [cytosol] + Ubiquinol-8 [cytosol] → H2O [cytosol] + 2 H+ [periplasm] + Nitrite [cytosol] + Ubiquinone-8 [cytosol]. Nitrate reductase (Ubiquinol-8), periplasmatic, no gene assigned.
- Nitrate [periplasm] + Ubiquinol-8 [cytosol] → H2O [periplasm] + Nitrite [periplasm] + Ubiquinone-8 [cytosol]. Respiratory nitrate reductase, periplasmic (Ubiquinol), periplasmatic, no gene assigned.